# Cardiolipin Biosynthesis CL(a-13:0/i-12:0/i-15:0/i-14:0) (SMP0045426, PW046332)

Organism: Homo sapiens
Category: Metabolite Pathway / Disease

## Description
Cardiolipin (CL) is an important component of the inner mitochondrial membrane where it constitutes about 20% of the total lipid composition. It is essential for the optimal function of numerous enzymes that are involved in mitochondrial energy metabolism. (Wikipedia) Cardiolipin biosynthesis occurs mainly in the mitochondria, but there also exists an alternative synthesis route for CDP-diacylglycerol that takes place in the endoplasmic reticulum. This second route may supplement this pathway. All membrane-localized enzymes are coloured dark green in the image. First, dihydroxyacetone phosphate (or glycerone phosphate) from glycolysis is used by the cytosolic enzyme glycerol-3-phosphate dehydrogenase [NAD(+)] to synthesize sn-glycerol 3-phosphate. Second, the mitochondrial outer membrane enzyme glycerol-3-phosphate acyltransferase esterifies an acyl-group to the sn-1 position of sn-glycerol 3-phosphate to form 1-acyl-sn-glycerol 3-phosphate (lysophosphatidic acid or LPA). Third, the enzyme 1-acyl-sn-glycerol-3-phosphate acyltransferase converts LPA into phosphatidic acid (PA or 1,2-diacyl-sn-glycerol 3-phosphate) by esterifying an acyl-group to the sn-2 position of the glycerol backbone. PA is then transferred to the inner mitochondrial membrane to continue cardiolipin synthesis. Fourth, magnesium-dependent phosphatidate cytidylyltransferase catalyzes the conversion of PA into CDP-diacylglycerol. Fifth, CDP-diacylglycerol--glycerol-3-phosphate 3-phosphatidyltransferase synthesizes phosphatidylglycerophosphate (PGP). Sixth, phosphatidylglycerophosphatase and protein-tyrosine phosphatase dephosphorylates PGP to form phosphatidylglycerol (PG). Last, cardiolipin synthase catalyzes the synthesis of cardiolipin by transferring a phosphatidyl group from a second CDP-diacylglycerol to PG. It requires a divalent metal cation cofactor. Newly synthesized cardiolipins undergo remodeling, a process carried out by the enzyme tafazzin. A mutated tafazzin gene disrupts this post-synthetic remodeling and causes Barth syndrome (BTHS), an X-linked human disease (PMID: 16973164). BTHS patients seem to lack acyl specificity and consequently, many potential cardiolipin species can exist (PMID: 16226238).

## Proteins
Phosphatidate cytidylyltransferase 2 (CDS2, O95674); Cardiolipin synthase (CRLS1, Q9UJA2); CDP-diacylglycerol--glycerol-3-phosphate 3-phosphatidyltransferase, mitochondrial (PGS1, Q32NB8); Glycerol-3-phosphate acyltransferase 1, mitochondrial (GPAM, Q9HCL2); Glycerol-3-phosphate dehydrogenase [NAD(+)], cytoplasmic (GPD1, P21695); Phosphatidylglycerophosphatase and protein-tyrosine phosphatase 1 (PTPMT1, Q8WUK0); 1-acyl-sn-glycerol-3-phosphate acyltransferase epsilon (AGPAT5, Q9NUQ2)

## Metabolites
Anteisotridecanoyl-CoA; CDP-DG(a-13:0/i-12:0); CDP-DG(i-15:0/i-14:0); CL(a-13:0/i-12:0/i-15:0/i-14:0); Coenzyme A; Cytidine monophosphate; Cytidine triphosphate; Dihydroxyacetone phosphate; Glycerol 3-phosphate; Hydrogen Ion; Isododecanoyl-CoA; LPA(a-13:0/0:0); NAD; NADH; PA(a-13:0/i-12:0); PG(a-13:0/i-12:0); PGP(a-13:0/i-12:0); Phosphate; Pyrophosphate; Water

## Reactions and transport
1. NADH + Dihydroxyacetone phosphate + Hydrogen Ion => NAD + Glycerol 3-phosphate; catalyst: Glycerol-3-phosphate dehydrogenase [NAD(+)], cytoplasmic (GPD1)
2. Anteisotridecanoyl-CoA + Glycerol 3-phosphate => Coenzyme A + LPA(a-13:0/0:0); catalyst: Glycerol-3-phosphate acyltransferase 1, mitochondrial (GPAM)
3. Isododecanoyl-CoA + LPA(a-13:0/0:0) => Coenzyme A + PA(a-13:0/i-12:0); catalyst: 1-acyl-sn-glycerol-3-phosphate acyltransferase epsilon (AGPAT5)
4. PA(a-13:0/i-12:0) + Cytidine triphosphate => CDP-DG(a-13:0/i-12:0) + Pyrophosphate; catalyst: Phosphatidate cytidylyltransferase 2 (CDS2); EC 2.7.7.41
5. CDP-DG(a-13:0/i-12:0) + Glycerol 3-phosphate => Cytidine monophosphate + PGP(a-13:0/i-12:0); catalyst: CDP-diacylglycerol--glycerol-3-phosphate 3-phosphatidyltransferase, mitochondrial (PGS1); EC 2.7.8.5
6. Water + PGP(a-13:0/i-12:0) => PG(a-13:0/i-12:0) + Phosphate; catalyst: Phosphatidylglycerophosphatase and protein-tyrosine phosphatase 1 (PTPMT1)
7. CDP-DG(i-15:0/i-14:0) + PG(a-13:0/i-12:0) => Cytidine monophosphate + CL(a-13:0/i-12:0/i-15:0/i-14:0); catalyst: Cardiolipin synthase (CRLS1)

## Linked pathways
Glycolysis via Dihydroxyacetone phosphate

## References
PMID 16678169, PMID 21173190, PMID 22409430, PMID 18238778, PMID 16460752, PMID 24549054, PMID 7772607, PMID 14702039, PMID 17974005